One subsystem of 34073.0 (lanl/friendlyNets), a genome-scale metabolic model of Variovorax paradoxus: 4 reactions and 6 genes.
The model file names no subsystems; reactions are grouped by the subsystem or pathway that their identifiers have in BiGG, VMH, KEGG or MetaCyc, so a group may be only a fragment of its pathway.

1. (R)-3-Hydroxybutanoate:NAD+ oxidoreductase, EC 1.1.1.30
   (R)-3-Hydroxybutanoate + NAD <=> NADH + H+ + Acetoacetate  (cytosol)
   Genes: UKI11459.1 or UKI10343.1

2. Acetoacetate carboxy-lyase (acetone-forming), EC 4.1.1.4
   Acetoacetate + H+ => Acetone + CO2  (cytosol)
   Genes: UKI05287.1

3. succinyl-CoA:acetoacetate CoA-transferase, EC 2.8.3.5
   Succinyl-CoA + Acetoacetate <=> Succinate + Acetoacetyl-CoA  (cytosol)
   Genes: UKI05580.1 or UKI05581.1

4. (S)-3-hydroxy-3-methylglutaryl-CoA acetoacetate-lyase (acetyl-CoA-forming), EC 4.1.3.4
   HMG-CoA <=> Acetyl-CoA + Acetoacetate  (cytosol)
   Genes: UKI06950.1

Genes: UKI05287.1, UKI05580.1, UKI05581.1, UKI11459.1, UKI10343.1, UKI06950.1

Subsystem: Synthesis and degradation of ketone bodies